# Sulfur metabolism - Geobacillus sp. GHH01
KEGG pathway ggh00920
Organism: Geobacillus sp. GHH01 (Prokaryotes > Bacteria > Bacilli > Geobacillus)
Genes are placed on KEGG's reference pathway by orthology. The organism may not use every step.
Class: Metabolism > Energy metabolism

Sulfur is an essential element for life and the metabolism of organic sulfur compounds plays an important role in the global sulfur cycle. Sulfur occurs in various oxidation states ranging from +6 in sulfate to -2 in sulfide (H2S). Sulfate reduction can occur in both an energy consuming assimilatory pathway and an energy producing dissimilatory pathway. The assimilatory pathway, which is found in a wide range of organisms, produces reduced sulfur compounds for the biosynthesis of S-containing amino acids and does not lead to direct excretion of sulfide. In the dissimilatory pathway, which is restricted to obligatory anaerobic bacterial and archaeal lineages, sulfate (or sulfur) is the terminal electron acceptor of the respiratory chain producing large quantities of inorganic sulfide. Both pathways start from the activation of sulfate by reaction with ATP to form adenylyl sulfate (APS). In the assimilatory pathway APS is converted to 3'-phosphoadenylyl sulfate (PAPS) and then reduced to sulfite, and sulfite is further reduced to sulfide by the assimilatory sulfite reductase. In the dissimilatory pathway APS is directly reduced to sulfite, and sulfite is further reduced to sulfide by the dissimilatory sulfite reductase. The capacity for oxidation of sulfur is quite widespread among bacteria and archaea, comprising phototrophs and chemolithoautotrophs. The SOX (sulfur-oxidation) system is a well-known sulfur oxidation pathway and is found in both photosynthetic and non-photosynthetic sulfur-oxidizing bacteria. Green sulfur bacteria and purple sulfur bacteria carry out anoxygenic photosynthesis with reduced sulfur compounds such as sulfide and elemental sulfur, as well as thiosulfate (in some species with the SOX system), as the electron donor for photoautotrophic growth. In some chemolithoautotrophic sulfur oxidizers (such as Thiobacillus denitrificans), it has been suggested that dissimilatory sulfur reduction enzymes operate in the reverse direction, forming a sulfur oxidation pathway from sulfite to APS and then to sulfate.

Assimilatory sulfate reduction, sulfate => H2S (module M00176, complete in this genome):
1. Sulfate <=> Adenylyl sulfate. ATP + Sulfate <=> Diphosphate + Adenylyl sulfate (R00529, EC 2.7.7.4). Catalysed by sulfate adenylyltransferase: sat (GHH_c04310).
2. Adenylyl sulfate => 3'-Phosphoadenylyl sulfate. ATP + Adenylyl sulfate <=> ADP + 3'-Phosphoadenylyl sulfate (R00509, EC 2.7.1.25). Catalysed by adenylylsulfate kinase: cysC (GHH_c04300).
3. 3'-Phosphoadenylyl sulfate => Sulfite. Thioredoxin + 3'-Phosphoadenylyl sulfate <=> Thioredoxin disulfide + Sulfite + Adenosine 3',5'-bisphosphate (R02021, EC 1.8.4.8). Catalysed by phosphoadenosine phosphosulfate reductase: cysH (GHH_c04330).
4. Sulfite <=> Hydrogen sulfide. Hydrogen sulfide + 3 NADP+ + 3 H2O <=> Sulfite + 3 NADPH + 3 H+ (R00858, EC 1.8.1.2). Catalysed by sulfite reductase (NADPH) flavoprotein alpha-component: cysJ (GHH_c13930); sulfite reductase (NADPH) hemoprotein beta-component: cysI (GHH_c13940).

Cysteine biosynthesis, serine => cysteine (module M00021, complete in this genome):
1. L-Serine => O-Acetyl-L-serine. L-Serine + Acetyl-CoA <=> O-Acetyl-L-serine + CoA (R00586, EC 2.3.1.30). Catalysed by serine O-acetyltransferase: cysE (GHH_c01080).
2. O-Acetyl-L-serine + Hydrogen sulfide => L-Cysteine. O-Acetyl-L-serine + Hydrogen sulfide <=> L-Cysteine + Acetate (R00897, EC 2.5.1.47). Catalysed by cysteine synthase: cysK (GHH_c00760), ytkP (GHH_c15420).

Further reactions:
- 3'-Phosphoadenylyl sulfate => Adenylyl sulfate. 3'-Phosphoadenylyl sulfate + H2O <=> Adenylyl sulfate + Orthophosphate (R00508, EC 3.1.3.7). Catalysed by bifunctional oligoribonuclease and PAP phosphatase NrnA: nrnA (GHH_c28280).
- O-Succinyl-L-homoserine + Hydrogen sulfide => Succinate + L-Homocysteine. O-Succinyl-L-homoserine + Hydrogen sulfide <=> L-Homocysteine + Succinate (R01288, EC 2.5.1.48). Catalysed by cystathionine gamma-synthase: metI (GHH_c08090).
- L-Homocysteine => Hydrogen sulfide. L-Homocysteine + H2O <=> Hydrogen sulfide + Ammonia + 2-Oxobutanoate (R01283, EC 4.4.1.2). Catalysed by cystathionine gamma-lyase / homocysteine desulfhydrase: mcc (GHH_c26140).
- Thiosulfate => Sulfite. Thiosulfate + Cyanide ion <=> Sulfite + Thiocyanate (R01931, EC 2.8.1.1). Catalysed by thiosulfate/3-mercaptopyruvate sulfurtransferase: GHH_c15720.
- L-Homoserine => O-Succinyl-L-homoserine. Succinyl-CoA + L-Homoserine <=> CoA + O-Succinyl-L-homoserine (R01777, EC 2.3.1.46). Catalysed by homoserine O-succinyltransferase/O-acetyltransferase: metA (GHH_c18320).
- Alkanesulfonate => Sulfite. Alkanesulfonate + Reduced FMN + Oxygen <=> Aldehyde + FMN + Sulfite + H2O (R07210, EC 1.14.14.5). Catalysed by FMN reductase: ssuE1 (GHH_c27620), ssuE2 (GHH_c32840); alkanesulfonate monooxygenase: ssuD1 (GHH_c27610), ssuD2 (GHH_c32870).
- Methanesulfonic acid => Sulfite. Methanesulfonic acid + Reduced FMN + Oxygen <=> FMN + Sulfite + H2O + Formaldehyde (R10206, EC 1.14.14.34, 1.14.14.5). Catalysed by FMN reductase: ssuE1, ssuE2; alkanesulfonate monooxygenase: ssuD1, ssuD2.

Other genes on the map:
- ssuA1 (GHH_c27630): aliphatic sulfonate ABC transporter [K15553]
- ssuA2 (GHH_c27660): aliphatic sulfonate ABC transporter [K15553]
- ssuA (GHH_c32880): aliphatic sulfonate ABC transporter substrate-binding protein [K15553]
- ssuC (GHH_c27650): aliphatic sulfonate ABC transporter [K15554]
- ssuB2 (GHH_c27640): aliphatic sulfonate ABC transporter ATP-binding protein [K15555; EC 7.6.2.14]

Modules complete in this genome:
- Cysteine biosynthesis, serine => cysteine (M00021)
- Assimilatory sulfate reduction, sulfate => H2S (M00176)
